Pathway: Metabolic pathways - Globicephala melas (long-finned pilot whale) (part 3 of 13)
KEGG pathway gmf01100
Organism: Globicephala melas (long-finned pilot whale) (Eukaryotes > Animals > Mammals > Artiodactyla)
Projected from a reference pathway through KEGG orthologs, so not all of it need apply to this organism.

Glucuronate pathway (uronate pathway) (module M00014, complete in this genome)
Step 9: D-Xylulose <=> D-Xylulose 5-phosphate. ATP + D-Xylulose <=> ADP + D-Xylulose 5-phosphate (R01639, EC 2.7.1.17). Catalysed by xylulokinase: XYLB (115838906).

Heparan sulfate degradation (module M00078, complete in this genome)
Step 1: Heparan sulfate <=> (GlcA)2 (GlcN)1 (GlcNAc)1 (LIdoA)1 (S)4. Heparan sulfate + H2O <=> Heparan sulfate + G13034 (R07811, EC 3.2.1.166, 3.2.1.-). Catalysed by heparanase: HPSE (115864396); heparanase 2: HPSE2 (115857869).
Step 2: (GlcA)2 (GlcN)1 (GlcNAc)1 (LIdoA)1 (S)4 <=> (GlcA)2 (GlcN)1 (GlcNAc)1 (LIdoA)1 (S)3. G13034 + H2O <=> G13035 + Sulfate (R07812, EC 3.1.6.13). Catalysed by iduronate 2-sulfatase: IDS (115849852).
Step 3: (GlcA)2 (GlcN)1 (GlcNAc)1 (LIdoA)1 (S)3 <=> (GlcA)2 (GlcN)1 (GlcNAc)1 (S)3. G13035 + H2O <=> G13036 + L-Iduronic acid (R07813, EC 3.2.1.76). Catalysed by L-iduronidase: IDUA (115863654).
Step 4: (GlcA)2 (GlcN)1 (GlcNAc)1 (S)3 <=> (GlcA)2 (GlcN)1 (GlcNAc)1 (S)2. G13036 + H2O <=> G13037 + Sulfate (R07814, EC 3.10.1.1). Catalysed by N-sulfoglucosamine sulfohydrolase: SGSH (115842710).
Step 5: (GlcA)2 (GlcN)1 (GlcNAc)1 (S)2 <=> (GlcA)2 (GlcNAc)2 (S)2. Acetyl-CoA + G13037 <=> CoA + G13038 (R07815, EC 2.3.1.78). Catalysed by heparan-alpha-glucosaminide N-acetyltransferase: HGSNAT (115841051).
Step 6: (GlcA)2 (GlcNAc)2 (S)2 <=> (GlcA)2 (GlcNAc)1 (S)2. G13038 + H2O <=> G13039 + N-Acetyl-D-glucosamine (R07816, EC 3.2.1.50). Catalysed by alpha-N-acetylglucosaminidase: NAGLU (115843578).
Step 7: (GlcA)2 (GlcNAc)1 (S)2 <=> (GlcA)2 (GlcNAc)1 (S)1. Reaction R07817. No gene is listed for this step.
Step 8: (GlcA)2 (GlcNAc)1 (S)1 <=> (GlcA)1 (GlcNAc)1 (S)1. G13040 + H2O <=> G09660 + D-Glucuronate (R07818, EC 3.2.1.31). Catalysed by beta-glucuronidase: GUSB.
Step 9: (GlcA)1 (GlcNAc)1 (S)1 <=> (GlcA)1 (GlcNAc)1. G09660 + H2O <=> G02632 + Sulfate (R07819, EC 3.1.6.14). Catalysed by N-acetylglucosamine-6-sulfatase: GNS (115858503).

beta-Oxidation, peroxisome, VLCFA (module M00861, complete in this genome)
Step 1: (6Z,9Z,12Z,15Z,18Z,21Z)-Tetracosahexaenoyl-CoA => (2E,6Z,9Z,12Z,15Z,18Z,21Z)-Tetracosaheptaenoyl-CoA. (6Z,9Z,12Z,15Z,18Z,21Z)-Tetracosahexaenoyl-CoA + Oxygen <=> (2E,6Z,9Z,12Z,15Z,18Z,21Z)-Tetracosaheptaenoyl-CoA + Hydrogen peroxide (R07934, EC 1.3.3.6). Catalysed by acyl-CoA oxidase: ACOX1, ACOX3.
Step 2: (2E,6Z,9Z,12Z,15Z,18Z,21Z)-Tetracosaheptaenoyl-CoA => (3R,6Z,9Z,12Z,15Z,18Z,21Z)-3-Hydroxytetracosahexaenoyl-CoA. (3R,6Z,9Z,12Z,15Z,18Z,21Z)-3-Hydroxytetracosahexaenoyl-CoA <=> (2E,6Z,9Z,12Z,15Z,18Z,21Z)-Tetracosaheptaenoyl-CoA + H2O (R07935, EC 4.2.1.119). Catalysed by (3R)-3-hydroxyacyl-CoA dehydrogenase / 3a,7a,12a-trihydroxy-5b-cholest-24-enoyl-CoA hydratase / enoyl-CoA hydratase 2: HSD17B4 (115860216).
Step 3: (3R,6Z,9Z,12Z,15Z,18Z,21Z)-3-Hydroxytetracosahexaenoyl-CoA => (6Z,9Z,12Z,15Z,18Z,21Z)-3-Oxotetracosahexaenoyl-CoA. (3R,6Z,9Z,12Z,15Z,18Z,21Z)-3-Hydroxytetracosahexaenoyl-CoA + NAD+ <=> (6Z,9Z,12Z,15Z,18Z,21Z)-3-Oxotetracosahexaenoyl-CoA + NADH + H+ (R07936, EC 1.1.1.-). Catalysed by (3R)-3-hydroxyacyl-CoA dehydrogenase / 3a,7a,12a-trihydroxy-5b-cholest-24-enoyl-CoA hydratase / enoyl-CoA hydratase 2: HSD17B4.
Step 4: (6Z,9Z,12Z,15Z,18Z,21Z)-3-Oxotetracosahexaenoyl-CoA => (4Z,7Z,10Z,13Z,16Z,19Z)-Docosahexaenoyl-CoA. (4Z,7Z,10Z,13Z,16Z,19Z)-Docosahexaenoyl-CoA + Acetyl-CoA <=> CoA + (6Z,9Z,12Z,15Z,18Z,21Z)-3-Oxotetracosahexaenoyl-CoA (R07937, EC 2.3.1.16, 2.3.1.176). Catalysed by acetyl-CoA acyltransferase 1: ACAA1; sterol carrier protein 2: SCP2 (115860424).
Step 5: New starting compound: (6Z,9Z,12Z,15Z,18Z)-Tetracosapentaenoyl-CoA => (2E,6Z,9Z,12Z,15Z,18Z)-Tetracosahexaenoyl-CoA. (6Z,9Z,12Z,15Z,18Z)-Tetracosapentaenoyl-CoA + Oxygen <=> (2E,6Z,9Z,12Z,15Z,18Z)-Tetracosahexaenoyl-CoA + Hydrogen peroxide (R07950, EC 1.3.3.6). Catalysed by acyl-CoA oxidase: ACOX1, ACOX3.
Step 6: (2E,6Z,9Z,12Z,15Z,18Z)-Tetracosahexaenoyl-CoA => (3R,6Z,9Z,12Z,15Z,18Z)-3-Hydroxytetracosapentaenoyl-CoA. (3R,6Z,9Z,12Z,15Z,18Z)-3-Hydroxytetracosapentaenoyl-CoA <=> (2E,6Z,9Z,12Z,15Z,18Z)-Tetracosahexaenoyl-CoA + H2O (R07951, EC 4.2.1.119). Catalysed by (3R)-3-hydroxyacyl-CoA dehydrogenase / 3a,7a,12a-trihydroxy-5b-cholest-24-enoyl-CoA hydratase / enoyl-CoA hydratase 2: HSD17B4.
Step 7: (3R,6Z,9Z,12Z,15Z,18Z)-3-Hydroxytetracosapentaenoyl-CoA => (6Z,9Z,12Z,15Z,18Z)-3-Oxotetracosapentaenoyl-CoA. (3R,6Z,9Z,12Z,15Z,18Z)-3-Hydroxytetracosapentaenoyl-CoA + NAD+ <=> (6Z,9Z,12Z,15Z,18Z)-3-Oxotetracosapentaenoyl-CoA + NADH + H+ (R07952, EC 1.1.1.-). Catalysed by (3R)-3-hydroxyacyl-CoA dehydrogenase / 3a,7a,12a-trihydroxy-5b-cholest-24-enoyl-CoA hydratase / enoyl-CoA hydratase 2: HSD17B4.
Step 8: (6Z,9Z,12Z,15Z,18Z)-3-Oxotetracosapentaenoyl-CoA => (4Z,7Z,10Z,13Z,16Z)-Docosapentaenoyl-CoA. (4Z,7Z,10Z,13Z,16Z)-Docosapentaenoyl-CoA + Acetyl-CoA <=> CoA + (6Z,9Z,12Z,15Z,18Z)-3-Oxotetracosapentaenoyl-CoA (R07953, EC 2.3.1.16, 2.3.1.176). Catalysed by acetyl-CoA acyltransferase 1: ACAA1; sterol carrier protein 2: SCP2.

beta-Oxidation, peroxisome, tri/dihydroxycholestanoyl-CoA => choloyl/chenodeoxycholoyl-CoA (module M00862, complete in this genome)
Step 1: (25S)-3alpha,7alpha,12alpha-Trihydroxy-5beta-cholestan-26-oyl-CoA <=> (24E)-3alpha,7alpha,12alpha-Trihydroxy-5beta-cholest-24-enoyl-CoA. (25S)-3alpha,7alpha,12alpha-Trihydroxy-5beta-cholestan-26-oyl-CoA + Acceptor <=> (24E)-3alpha,7alpha,12alpha-Trihydroxy-5beta-cholest-24-enoyl-CoA + Reduced acceptor (R08735, EC 1.17.99.3). Catalysed by 3alpha,7alpha,12alpha-trihydroxy-5beta-cholestanoyl-CoA 24-hydroxylase: ACOX2 (115859030).
Step 2: (24E)-3alpha,7alpha,12alpha-Trihydroxy-5beta-cholest-24-enoyl-CoA <=> (24R,25R)-3alpha,7alpha,12alpha,24-Tetrahydroxy-5beta-cholestanoyl-CoA. (24R,25R)-3alpha,7alpha,12alpha,24-Tetrahydroxy-5beta-cholestanoyl-CoA <=> (24E)-3alpha,7alpha,12alpha-Trihydroxy-5beta-cholest-24-enoyl-CoA + H2O (R04813, EC 4.2.1.107). Catalysed by (3R)-3-hydroxyacyl-CoA dehydrogenase / 3a,7a,12a-trihydroxy-5b-cholest-24-enoyl-CoA hydratase / enoyl-CoA hydratase 2: HSD17B4.
Step 3: (24R,25R)-3alpha,7alpha,12alpha,24-Tetrahydroxy-5beta-cholestanoyl-CoA <=> 3alpha,7alpha,12alpha-Trihydroxy-5beta-24-oxocholestanoyl-CoA. (24R,25R)-3alpha,7alpha,12alpha,24-Tetrahydroxy-5beta-cholestanoyl-CoA + NAD+ <=> 3alpha,7alpha,12alpha-Trihydroxy-5beta-24-oxocholestanoyl-CoA + NADH + H+ (R04812, EC 1.1.1.-). Catalysed by (3R)-3-hydroxyacyl-CoA dehydrogenase / 3a,7a,12a-trihydroxy-5b-cholest-24-enoyl-CoA hydratase / enoyl-CoA hydratase 2: HSD17B4.
Step 4: 3alpha,7alpha,12alpha-Trihydroxy-5beta-24-oxocholestanoyl-CoA <=> Choloyl-CoA. Propanoyl-CoA + Choloyl-CoA <=> CoA + 3alpha,7alpha,12alpha-Trihydroxy-5beta-24-oxocholestanoyl-CoA (R03719, EC 2.3.1.176). Catalysed by sterol carrier protein 2: SCP2.
Step 5: New starting compound: (25S)-3alpha,7alpha-Dihydroxy-5beta-cholestanoyl-CoA <=> (24E)-3alpha,7alpha-Dihydroxy-5beta-cholest-24-enoyl-CoA. (25S)-3alpha,7alpha-Dihydroxy-5beta-cholestanoyl-CoA + Acceptor <=> (24E)-3alpha,7alpha-Dihydroxy-5beta-cholest-24-enoyl-CoA + Reduced acceptor (R08740, EC 1.17.99.3). Catalysed by 3alpha,7alpha,12alpha-trihydroxy-5beta-cholestanoyl-CoA 24-hydroxylase: ACOX2.
Step 6: (24E)-3alpha,7alpha-Dihydroxy-5beta-cholest-24-enoyl-CoA <=> (24R,25R)-3alpha,7alpha,24-Trihydroxy-5beta-cholestanoyl-CoA. (24E)-3alpha,7alpha-Dihydroxy-5beta-cholest-24-enoyl-CoA + H2O <=> (24R,25R)-3alpha,7alpha,24-Trihydroxy-5beta-cholestanoyl-CoA (R04809, EC 4.2.1.107). Catalysed by (3R)-3-hydroxyacyl-CoA dehydrogenase / 3a,7a,12a-trihydroxy-5b-cholest-24-enoyl-CoA hydratase / enoyl-CoA hydratase 2: HSD17B4.
Step 7: (24R,25R)-3alpha,7alpha,24-Trihydroxy-5beta-cholestanoyl-CoA <=> 3alpha,7alpha-Dihydroxy-5beta-24-oxocholestanoyl-CoA. (24R,25R)-3alpha,7alpha,24-Trihydroxy-5beta-cholestanoyl-CoA + NAD+ <=> 3alpha,7alpha-Dihydroxy-5beta-24-oxocholestanoyl-CoA + NADH + H+ (R04810, EC 1.1.1.-). Catalysed by (3R)-3-hydroxyacyl-CoA dehydrogenase / 3a,7a,12a-trihydroxy-5b-cholest-24-enoyl-CoA hydratase / enoyl-CoA hydratase 2: HSD17B4.
Step 8: 3alpha,7alpha-Dihydroxy-5beta-24-oxocholestanoyl-CoA <=> Chenodeoxycholoyl-CoA. Propanoyl-CoA + Chenodeoxycholoyl-CoA <=> CoA + 3alpha,7alpha-Dihydroxy-5beta-24-oxocholestanoyl-CoA (R04811, EC 2.3.1.176). Catalysed by sterol carrier protein 2: SCP2.

C19-Steroid hormone biosynthesis (androgen backdoor pathway), pregnenolone => androsterone => dihydrotestosterone (module M00977, complete in this genome)
Step 1: Pregnenolone <=> 17alpha-Hydroxypregnenolone. Pregnenolone + [Reduced NADPH---hemoprotein reductase] + Oxygen <=> 17alpha-Hydroxypregnenolone + [Oxidized NADPH---hemoprotein reductase] + H2O (R03783, EC 1.14.14.19). Catalysed by steroid 17alpha-monooxygenase / 17alpha-hydroxyprogesterone deacetylase: CYP17A1 (115858009).
Step 2: 17alpha-Hydroxypregnenolone <=> 17alpha-Hydroxyprogesterone. 17alpha-Hydroxypregnenolone + NAD+ <=> 17alpha-Hydroxyprogesterone + NADH + H+ (R03327, EC 1.1.1.145, 5.3.3.1). Catalysed by 3beta-hydroxy-Delta5-steroid dehydrogenase / steroid Delta-isomerase: 115859956.
Step 3: 17alpha-Hydroxyprogesterone <=> 5alpha-Pregnan-17alpha-ol-3,20-dione. 5alpha-Pregnan-17alpha-ol-3,20-dione + NADP+ <=> 17alpha-Hydroxyprogesterone + NADPH + H+ (R13215, EC 1.3.1.22). Catalysed by 3-oxo-5-alpha-steroid 4-dehydrogenase 1: SRD5A1 (115853196).
Step 4: 5alpha-Pregnan-17alpha-ol-3,20-dione <=> 5alpha-Pregnane-3alpha,17alpha-diol-20-one. 5alpha-Pregnan-17alpha-ol-3,20-dione + NADH + H+ <=> 5alpha-Pregnane-3alpha,17alpha-diol-20-one + NAD+ (R13216, EC 1.1.1.239). Catalysed by 17beta-estradiol 17-dehydrogenase / all-trans-retinol dehydrogenase (NAD+) / 3alpha(17beta)-hydroxysteroid dehydrogenase (NAD+): HSD17B6 (115858583).
Step 5: 5alpha-Pregnane-3alpha,17alpha-diol-20-one <=> Androsterone. 5alpha-Pregnane-3alpha,17alpha-diol-20-one + [Reduced NADPH---hemoprotein reductase] + Oxygen <=> Androsterone + Acetate + [Oxidized NADPH---hemoprotein reductase] + H2O (R13218, EC 1.14.14.32). Catalysed by steroid 17alpha-monooxygenase / 17alpha-hydroxyprogesterone deacetylase: CYP17A1.
Step 6: Androsterone <=> Androstan-3alpha,17beta-diol. Androstan-3alpha,17beta-diol + NAD+ <=> Androsterone + NADH + H+ (R13039, EC 1.1.1.51). Catalysed by aldo-keto reductase family 1 member C3: 115842192. Alternatively: Androsterone + NADPH + H+ <=> Androstan-3alpha,17beta-diol + NADP+ (R13219, EC 1.1.1.51, 1.1.1.64). Catalysed by aldo-keto reductase family 1 member C3: 115842192; testosterone 17beta-dehydrogenase (NADP+): HSD17B3 (115840249).
Step 7: Androstan-3alpha,17beta-diol <=> Dihydrotestosterone. Androstan-3alpha,17beta-diol + NAD+ <=> Dihydrotestosterone + NADH + H+ (R04330, EC 1.1.1.239, 1.1.1.-). Catalysed by 17beta-estradiol 17-dehydrogenase / all-trans-retinol dehydrogenase (NAD+) / 3alpha(17beta)-hydroxysteroid dehydrogenase (NAD+): HSD17B6; 11-cis-retinol dehydrogenase / 3alpha-hydroxysteroid dehydrogenase: RDH5 (115858631).

Ascorbate biosynthesis, animals, glucose-1P => ascorbate (module M00129, complete in this genome)
Step 1: D-Glucose 1-phosphate <=> UDP-glucose. UTP + D-Glucose 1-phosphate <=> Diphosphate + UDP-glucose (R00289, EC 2.7.7.9). Catalysed by UTP--glucose-1-phosphate uridylyltransferase: UGP2 (115864018).
Step 2: UDP-glucose <=> UDP-glucuronate. Reaction R00286 (UGDH), as in step 1 of module M00014.
Step 3: UDP-glucuronate <=> beta-D-Glucuronoside. Reaction R01383 (115858710), as in step 2 of module M00014.
Step 4: beta-D-Glucuronoside <=> D-Glucuronate. Reaction R01478 (GUSB, KL), as in step 3 of module M00014.
Step 5: D-Glucuronate <=> L-Gulonate. Reaction R01481 (AKR1A1), as in step 4 of module M00014.
Step 6: L-Gulonate <=> L-Gulono-1,4-lactone. L-Gulono-1,4-lactone + H2O <=> L-Gulonate (R02933, EC 3.1.1.17). Catalysed by gluconolactonase: RGN (115848998).
Step 7: L-Gulono-1,4-lactone => Ascorbate. L-Gulono-1,4-lactone + Oxygen <=> L-xylo-Hexulonolactone + Hydrogen peroxide (R03184, EC 1.1.3.8). Catalysed by L-gulonolactone oxidase: 115864928. Then: Ascorbate <=> L-xylo-Hexulonolactone (R00647). Non-enzymatic. Alternatively: L-Gulono-1,4-lactone + Oxygen <=> Ascorbate + Hydrogen peroxide (R10053, EC 1.1.3.8). Catalysed by L-gulonolactone oxidase: 115864928.

C5 isoprenoid biosynthesis, mevalonate pathway (module M00095, complete in this genome)
Step 1: Acetyl-CoA <=> Acetoacetyl-CoA. Reaction R00238 (ACAT1, ACAT2, ACAA2, HADHB, ACAA1), as in step 28 of module M00087.
Step 2: Acetoacetyl-CoA + Acetyl-CoA <=> (S)-3-Hydroxy-3-methylglutaryl-CoA. (S)-3-Hydroxy-3-methylglutaryl-CoA + CoA <=> Acetyl-CoA + H2O + Acetoacetyl-CoA (R01978, EC 2.3.3.10). Catalysed by hydroxymethylglutaryl-CoA synthase: HMGCS2 (115859911), HMGCS1 (115866484).
Step 3: (S)-3-Hydroxy-3-methylglutaryl-CoA <=> (R)-Mevalonate. (R)-Mevalonate + CoA + 2 NADP+ <=> (S)-3-Hydroxy-3-methylglutaryl-CoA + 2 NADPH + 2 H+ (R02082, EC 1.1.1.34). Catalysed by hydroxymethylglutaryl-CoA reductase (NADPH): HMGCR (115846784).
Step 4: (R)-Mevalonate <=> (R)-5-Phosphomevalonate. ATP + (R)-Mevalonate <=> ADP + (R)-5-Phosphomevalonate (R02245, EC 2.7.1.36). Catalysed by mevalonate kinase: MVK (115855392).
Step 5: (R)-5-Phosphomevalonate <=> (R)-5-Diphosphomevalonate. ATP + (R)-5-Phosphomevalonate <=> ADP + (R)-5-Diphosphomevalonate (R03245, EC 2.7.4.2). Catalysed by phosphomevalonate kinase: PMVK (115844796).
Step 6: (R)-5-Diphosphomevalonate <=> Isopentenyl diphosphate. ATP + (R)-5-Diphosphomevalonate <=> ADP + Orthophosphate + Isopentenyl diphosphate + CO2 (R01121, EC 4.1.1.33). Catalysed by diphosphomevalonate decarboxylase: MVD (115848640).
Step 7: Isopentenyl diphosphate <=> Dimethylallyl diphosphate (R01123, EC 5.3.3.2). Catalysed by isopentenyl-diphosphate Delta-isomerase: IDI1 (115864544).

NAD biosynthesis, tryptophan => quinolinate => NAD (module M00912, complete in this genome)
Step 1: L-Tryptophan <=> L-Formylkynurenine. L-Tryptophan + Oxygen <=> L-Formylkynurenine (R00678, EC 1.13.11.11, 1.13.11.52). Catalysed by tryptophan 2,3-dioxygenase: TDO2 (115858191); indoleamine 2,3-dioxygenase: IDO1 (115840665), IDO2 (115840668).
Step 2: L-Formylkynurenine <=> L-Kynurenine. L-Formylkynurenine + H2O <=> Formate + L-Kynurenine (R01959, EC 3.5.1.9). Catalysed by arylformamidase: AFMID (115842679).
Step 3: L-Kynurenine <=> 3-Hydroxy-L-kynurenine. Reaction R01960. No gene is listed for this step.
Step 4: 3-Hydroxy-L-kynurenine <=> 3-Hydroxyanthranilate. 3-Hydroxy-L-kynurenine + H2O <=> 3-Hydroxyanthranilate + L-Alanine (R02668, EC 3.7.1.3). Catalysed by kynureninase: KYNU (115867056).
Step 5: 3-Hydroxyanthranilate <=> 2-Amino-3-carboxymuconate semialdehyde. 3-Hydroxyanthranilate + Oxygen <=> 2-Amino-3-carboxymuconate semialdehyde (R02665, EC 1.13.11.6). Catalysed by 3-hydroxyanthranilate 3,4-dioxygenase: HAAO (115854076).
Step 6: 2-Amino-3-carboxymuconate semialdehyde <=> Quinolinate. Quinolinate + H2O <=> 2-Amino-3-carboxymuconate semialdehyde (R04293). Non-enzymatic.
Step 7: Quinolinate <=> Nicotinate D-ribonucleotide. Nicotinate D-ribonucleotide + Diphosphate + CO2 <=> Quinolinate + 5-Phospho-alpha-D-ribose 1-diphosphate (R03348, EC 2.4.2.19). Catalysed by nicotinate-nucleotide pyrophosphorylase (carboxylating): QPRT (115861373).
Step 8: Nicotinate D-ribonucleotide <=> Deamino-NAD+. ATP + Nicotinate D-ribonucleotide <=> Diphosphate + Deamino-NAD+ (R03005, EC 2.7.7.1, 2.7.7.18). Catalysed by nicotinamide mononucleotide adenylyltransferase: NMNAT2 (115848424), NMNAT3 (115862036), NMNAT1 (115864895).
Step 9: Deamino-NAD+ <=> NAD+. ATP + Deamino-NAD+ + L-Glutamine + H2O <=> AMP + Diphosphate + NAD+ + L-Glutamate (R00257, EC 6.3.5.1). Catalysed by NAD+ synthase (glutamine-hydrolysing): NADSYN1 (115840399).

Steroid hormone biosynthesis, cholesterol => pregnenolone => progesterone (module M00107, complete in this genome)
Step 1: Cholesterol <=> 20alpha-Hydroxycholesterol. Cholesterol + Oxygen + 2 H+ + 2 Reduced adrenal ferredoxin <=> 20alpha-Hydroxycholesterol + H2O + 2 Oxidized adrenal ferredoxin (R01454, EC 1.14.15.6). Catalysed by cholesterol monooxygenase (side-chain-cleaving): CYP11A1 (115862938).
Step 2: 20alpha-Hydroxycholesterol <=> 20alpha,22beta-Dihydroxycholesterol. 20alpha-Hydroxycholesterol + Oxygen + 2 Reduced adrenal ferredoxin + 2 H+ <=> 20alpha,22beta-Dihydroxycholesterol + H2O + 2 Oxidized adrenal ferredoxin (R04854, EC 1.14.15.6). Catalysed by cholesterol monooxygenase (side-chain-cleaving): CYP11A1.
Step 3: From the substrate of step 1: Cholesterol <=> 22(R)-Hydroxycholesterol. Cholesterol + Oxygen + 2 Reduced adrenal ferredoxin + 2 H+ <=> 22(R)-Hydroxycholesterol + H2O + 2 Oxidized adrenal ferredoxin (R02723, EC 1.14.15.6). Catalysed by cholesterol monooxygenase (side-chain-cleaving): CYP11A1.
Step 4: 22(R)-Hydroxycholesterol <=> 20alpha,22beta-Dihydroxycholesterol. 22(R)-Hydroxycholesterol + Oxygen + 2 Reduced adrenal ferredoxin + 2 H+ <=> 20alpha,22beta-Dihydroxycholesterol + H2O + 2 Oxidized adrenal ferredoxin (R04855, EC 1.14.15.6). Catalysed by cholesterol monooxygenase (side-chain-cleaving): CYP11A1.
Step 5: 20alpha,22beta-Dihydroxycholesterol <=> Pregnenolone. 20alpha,22beta-Dihydroxycholesterol + Oxygen + 2 Reduced adrenal ferredoxin + 2 H+ <=> 4-Methylpentanal + Pregnenolone + 2 H2O + 2 Oxidized adrenal ferredoxin (R03933, EC 1.14.15.6). Catalysed by cholesterol monooxygenase (side-chain-cleaving): CYP11A1.
Step 6: Pregnenolone <=> Progesterone. Pregnenolone + NAD+ <=> Progesterone + NADH + H+ (R02216, EC 1.1.1.145, 5.3.3.1). Catalysed by 3beta-hydroxy-Delta5-steroid dehydrogenase / steroid Delta-isomerase: 115859956.

C19/C18-Steroid hormone biosynthesis, pregnenolone => androstenedione => estrone (module M00110, complete in this genome)
Step 1: Pregnenolone <=> 17alpha-Hydroxypregnenolone. Reaction R03783 (CYP17A1), as in step 1 of module M00977.
Step 2: 17alpha-Hydroxypregnenolone <=> Dehydroepiandrosterone. 17alpha-Hydroxypregnenolone + [Reduced NADPH---hemoprotein reductase] + Oxygen <=> Dehydroepiandrosterone + Acetate + [Oxidized NADPH---hemoprotein reductase] + H2O (R08517, EC 1.14.14.32). Catalysed by steroid 17alpha-monooxygenase / 17alpha-hydroxyprogesterone deacetylase: CYP17A1.
Step 3: Dehydroepiandrosterone <=> Androstenedione. Dehydroepiandrosterone + NAD+ <=> Androstenedione + NADH + H+ (R01837, EC 1.1.1.145, 5.3.3.1). Catalysed by 3beta-hydroxy-Delta5-steroid dehydrogenase / steroid Delta-isomerase: 115859956.
Step 4: Androstenedione <=> 19-Hydroxyandrost-4-ene-3,17-dione. Androstenedione + [Reduced NADPH---hemoprotein reductase] + Oxygen <=> 19-Hydroxyandrost-4-ene-3,17-dione + [Oxidized NADPH---hemoprotein reductase] + H2O (R01840, EC 1.14.14.14). Catalysed by aromatase: CYP19A1 (132596756), 132596757.
Step 5: 19-Hydroxyandrost-4-ene-3,17-dione <=> 19-Oxoandrost-4-ene-3,17-dione. 19-Hydroxyandrost-4-ene-3,17-dione + [Reduced NADPH---hemoprotein reductase] + Oxygen <=> 19-Oxoandrost-4-ene-3,17-dione + [Oxidized NADPH---hemoprotein reductase] + 2 H2O (R04759, EC 1.14.14.14). Catalysed by aromatase: CYP19A1, 132596757.
Step 6: 19-Oxoandrost-4-ene-3,17-dione <=> Estrone. 19-Oxoandrost-4-ene-3,17-dione + Oxygen + [Reduced NADPH---hemoprotein reductase] <=> Estrone + Formate + [Oxidized NADPH---hemoprotein reductase] + H2O (R02351, EC 1.14.14.14). Catalysed by aromatase: CYP19A1, 132596757.

Ubiquinone biosynthesis, eukaryotes, 4-hydroxybenzoate + polyprenyl-PP => ubiquinone (module M00128, complete in this genome)
Step 1: 4-Hydroxybenzoate + all-trans-Polyprenyl diphosphate <=> 4-Hydroxy-3-polyprenylbenzoate. all-trans-Polyprenyl diphosphate + 4-Hydroxybenzoate <=> 4-Hydroxy-3-polyprenylbenzoate + Diphosphate (R05000, EC 2.5.1.39). Catalysed by 4-hydroxybenzoate polyprenyltransferase: COQ2 (115864395).
Step 2: 4-Hydroxy-3-polyprenylbenzoate <=> 3,4-Dihydroxy-5-polyprenylbenzoate. Reaction R08770. No gene is listed for this step.
Step 3: 3,4-Dihydroxy-5-polyprenylbenzoate <=> 3-Methoxy-4-hydroxy-5-polyprenylbenzoate. 3,4-Dihydroxy-5-polyprenylbenzoate + S-Adenosyl-L-methionine <=> 3-Methoxy-4-hydroxy-5-polyprenylbenzoate + S-Adenosyl-L-homocysteine (R08771, EC 2.1.1.114). Catalysed by polyprenyldihydroxybenzoate methyltransferase / 3-demethylubiquinol 3-O-methyltransferase: COQ3 (115867007).
Step 4: 3-Methoxy-4-hydroxy-5-polyprenylbenzoate <=> 2-Polyprenyl-6-methoxyphenol. 3-Methoxy-4-hydroxy-5-polyprenylbenzoate <=> 2-Polyprenyl-6-methoxyphenol + CO2 (R08772, EC 4.1.1.130). Catalysed by 4-hydroxy-3-methoxy-5-polyprenylbenzoate decarboxylase: COQ4 (115854429).
Step 5: 2-Polyprenyl-6-methoxyphenol <=> 2-Methoxy-6-all-trans-polyprenyl-1,4-benzoquinol. Reaction R13426. No gene is listed for this step.
Step 6: 2-Methoxy-6-all-trans-polyprenyl-1,4-benzoquinol <=> 5-Methoxy-2-methyl-3-(all-trans-polyprenyl)benzene-1,4-diol. S-Adenosyl-L-methionine + 2-Methoxy-6-all-trans-polyprenyl-1,4-benzoquinol <=> S-Adenosyl-L-homocysteine + 5-Methoxy-2-methyl-3-(all-trans-polyprenyl)benzene-1,4-diol (R09737, EC 2.1.1.201). Catalysed by 2-methoxy-6-polyprenyl-1,4-benzoquinol methylase: COQ5 (115855369).
Step 7: 5-Methoxy-2-methyl-3-(all-trans-polyprenyl)benzene-1,4-diol => 2-Polyprenyl-3-methyl-6-methoxy-1,4-benzoquinone. Reaction R13456. No gene is listed for this step.
Step 8: 2-Polyprenyl-3-methyl-6-methoxy-1,4-benzoquinone <=> 2-Polyprenyl-3-methyl-5-hydroxy-6-methoxy-1,4-benzoquinone. 2-Polyprenyl-3-methyl-6-methoxy-1,4-benzoquinone + NADH + Oxygen <=> 2-Polyprenyl-3-methyl-5-hydroxy-6-methoxy-1,4-benzoquinone + NAD+ + H2O (R13408, EC 1.14.13.253). Catalysed by 3-demethoxyubiquinone 3-hydroxylase (NADH): COQ7 (115847370).
Step 9: 2-Polyprenyl-3-methyl-5-hydroxy-6-methoxy-1,4-benzoquinone <=> Ubiquinone. 2-Polyprenyl-3-methyl-5-hydroxy-6-methoxy-1,4-benzoquinone + S-Adenosyl-L-methionine <=> Ubiquinone + S-Adenosyl-L-homocysteine (R08781, EC 2.1.1.64). Catalysed by polyprenyldihydroxybenzoate methyltransferase / 3-demethylubiquinol 3-O-methyltransferase: COQ3.

Pyrimidine degradation, uracil => beta-alanine, thymine => 3-aminoisobutanoate (module M00046, complete in this genome)
Step 1: Uracil <=> 5,6-Dihydrouracil. 5,6-Dihydrouracil + NADP+ <=> Uracil + NADPH + H+ (R00978, EC 1.3.1.2). Catalysed by dihydropyrimidine dehydrogenase (NADP+): DPYD (115859618).
Step 2: 5,6-Dihydrouracil <=> 3-Ureidopropionate. 5,6-Dihydrouracil + H2O <=> 3-Ureidopropionate (R02269, EC 3.5.2.2). Catalysed by dihydropyrimidinase: DPYS (115856648).
Step 3: 3-Ureidopropionate <=> beta-Alanine. 3-Ureidopropionate + H2O <=> beta-Alanine + CO2 + Ammonia (R00905, EC 3.5.1.6). Catalysed by beta-ureidopropionase: UPB1 (115841879).
Step 4: New starting compound: Thymine <=> (R)-5,6-Dihydrothymine. (R)-5,6-Dihydrothymine + NADP+ <=> Thymine + NADPH + H+ (R01415, EC 1.3.1.2). Catalysed by dihydropyrimidine dehydrogenase (NADP+): DPYD.
Step 5: (R)-5,6-Dihydrothymine <=> (R)-3-Ureidoisobutyrate. (R)-5,6-Dihydrothymine + H2O <=> (R)-3-Ureidoisobutyrate (R03055, EC 3.5.2.2). Catalysed by dihydropyrimidinase: DPYS.
Step 6: (R)-3-Ureidoisobutyrate <=> (R)-3-Amino-2-methylpropanoate. (R)-3-Ureidoisobutyrate + H2O <=> (R)-3-Amino-2-methylpropanoate + CO2 + Ammonia (R04666, EC 3.5.1.6). Catalysed by beta-ureidopropionase: UPB1.

Tryptophan metabolism, tryptophan => kynurenine => 2-aminomuconate (module M00038, complete in this genome)
Step 1: L-Tryptophan <=> L-Formylkynurenine. Reaction R00678 (TDO2, IDO1, IDO2), as in step 1 of module M00912.
Step 2: L-Formylkynurenine <=> L-Kynurenine. Reaction R01959 (AFMID), as in step 2 of module M00912.
Step 3: L-Kynurenine <=> 3-Hydroxy-L-kynurenine. Reaction R01960. No gene is listed for this step.
Step 4: 3-Hydroxy-L-kynurenine <=> 3-Hydroxyanthranilate. Reaction R02668 (KYNU), as in step 4 of module M00912.
Step 5: 3-Hydroxyanthranilate <=> 2-Amino-3-carboxymuconate semialdehyde. Reaction R02665 (HAAO), as in step 5 of module M00912.
Step 6: 2-Amino-3-carboxymuconate semialdehyde <=> 2-Aminomuconate semialdehyde. 2-Amino-3-carboxymuconate semialdehyde <=> 2-Aminomuconate semialdehyde + CO2 (R04323, EC 4.1.1.45). Catalysed by aminocarboxymuconate-semialdehyde decarboxylase: ACMSD (115849130).
Step 7: 2-Aminomuconate semialdehyde <=> 2-Aminomuconate. 2-Aminomuconate semialdehyde + NAD+ + H2O <=> 2-Aminomuconate + H+ + NADH (R03889, EC 1.2.1.32). Catalysed by aminomuconate-semialdehyde dehydrogenase: ALDH8A1 (115851421).

Tetrahydrobiopterin biosynthesis, GTP => BH4 (module M00842, complete in this genome)
Step 1: GTP <=> Formamidopyrimidine nucleoside triphosphate. GTP + H2O <=> Formamidopyrimidine nucleoside triphosphate (R00428, EC 3.5.4.16). Catalysed by GTP cyclohydrolase IA: GCH1 (115852309).
Step 2: Formamidopyrimidine nucleoside triphosphate <=> 2,5-Diaminopyrimidine nucleoside triphosphate. Formamidopyrimidine nucleoside triphosphate + H2O <=> 2,5-Diaminopyrimidine nucleoside triphosphate + Formate (R05046, EC 3.5.4.16). Catalysed by GTP cyclohydrolase IA: GCH1.
Step 3: 2,5-Diaminopyrimidine nucleoside triphosphate <=> 2,5-Diamino-6-(5'-triphosphoryl-3',4'-trihydroxy-2'-oxopentyl)-amino-4-oxopyrimidine (R05048, EC 3.5.4.16). Catalysed by GTP cyclohydrolase IA: GCH1.
Step 4: 2,5-Diamino-6-(5'-triphosphoryl-3',4'-trihydroxy-2'-oxopentyl)-amino-4-oxopyrimidine <=> 7,8-Dihydroneopterin 3'-triphosphate. 7,8-Dihydroneopterin 3'-triphosphate + H2O <=> 2,5-Diamino-6-(5'-triphosphoryl-3',4'-trihydroxy-2'-oxopentyl)-amino-4-oxopyrimidine (R04639, EC 3.5.4.16). Catalysed by GTP cyclohydrolase IA: GCH1.
Step 5: 7,8-Dihydroneopterin 3'-triphosphate <=> 6-Pyruvoyltetrahydropterin. 7,8-Dihydroneopterin 3'-triphosphate <=> 6-Pyruvoyltetrahydropterin + Triphosphate (R04286, EC 4.2.3.12). Catalysed by 6-pyruvoyltetrahydropterin/6-carboxytetrahydropterin synthase: PTS (115842292).
Step 6: 6-Pyruvoyltetrahydropterin <=> Tetrahydrobiopterin. Tetrahydrobiopterin + 2 NADP+ <=> 6-Pyruvoyltetrahydropterin + 2 NADPH + 2 H+ (R08208, EC 1.1.1.153). Catalysed by sepiapterin reductase: SPR (115864098).

CMP-Neu5Ac/Neu5Gc biosynthesis, animals, UDP-GlcNAc => CMP-Neu5Ac => CMP-Neu5Gc (module M00955, complete in this genome)
Step 1: UDP-N-acetyl-alpha-D-glucosamine <=> N-Acetyl-D-mannosamine. UDP-N-acetyl-alpha-D-glucosamine + H2O <=> N-Acetyl-D-mannosamine + UDP (R00414, EC 3.2.1.183). Catalysed by bifunctional UDP-N-acetylglucosamine 2-epimerase / N-acetylmannosamine kinase: GNE (115867847).
Step 2: N-Acetyl-D-mannosamine <=> N-Acetyl-D-mannosamine 6-phosphate. ATP + N-Acetyl-D-mannosamine <=> ADP + N-Acetyl-D-mannosamine 6-phosphate (R02705, EC 2.7.1.60). Catalysed by bifunctional UDP-N-acetylglucosamine 2-epimerase / N-acetylmannosamine kinase: GNE.
Step 3: N-Acetyl-D-mannosamine 6-phosphate <=> N-Acetylneuraminate 9-phosphate. N-Acetylneuraminate 9-phosphate + Orthophosphate <=> N-Acetyl-D-mannosamine 6-phosphate + Phosphoenolpyruvate + H2O (R04435, EC 2.5.1.56, 2.5.1.57). Catalysed by sialic acid synthase: NANS (115838675).
Step 4: N-Acetylneuraminate 9-phosphate <=> N-Acetylneuraminate. N-Acetylneuraminate 9-phosphate + H2O <=> N-Acetylneuraminate + Orthophosphate (R01805, EC 3.1.3.29). Catalysed by N-acylneuraminate-9-phosphatase: NANP (115861575).
Step 5: N-Acetylneuraminate <=> CMP-N-acetylneuraminate. CTP + N-Acetylneuraminate <=> Diphosphate + CMP-N-acetylneuraminate (R01117, EC 2.7.7.43). Catalysed by N-acylneuraminate/3-deoxy-D-glycero-D-galacto-nononate cytidylyltransferase: CMAS (115844325).
Step 6: CMP-N-acetylneuraminate <=> CMP-N-glycoloylneuraminate. CMP-N-acetylneuraminate + 2 Ferrocytochrome b5 + Oxygen + 2 H+ <=> CMP-N-glycoloylneuraminate + 2 Ferricytochrome b5 + H2O (R01115, EC 1.14.18.2). Catalysed by CMP-N-acetylneuraminate monooxygenase: 115866076.

C19-Steroid hormone biosynthesis, pregnenolone => testosterone => dihydrotestosterone (module M00976, complete in this genome)
Step 1: Pregnenolone <=> 17alpha-Hydroxypregnenolone. Reaction R03783 (CYP17A1), as in step 1 of module M00977.
Step 2: 17alpha-Hydroxypregnenolone <=> Dehydroepiandrosterone. Reaction R08517 (CYP17A1), as in step 2 of module M00110.
Step 3: Dehydroepiandrosterone <=> Androstenedione. Reaction R01837 (115859956), as in step 3 of module M00110.
Step 4: Androstenedione <=> Testosterone. Testosterone + NAD+ <=> Androstenedione + NADH + H+ (R01836, EC 1.1.1.239, 1.1.1.51). Catalysed by aldo-keto reductase family 1 member C3: 115842192; 17beta-estradiol 17-dehydrogenase / 3alpha(17beta)-hydroxysteroid dehydrogenase (NAD+): HSD17B2 (115856760); 17beta-estradiol 17-dehydrogenase / all-trans-retinol dehydrogenase (NAD+) / 3alpha(17beta)-hydroxysteroid dehydrogenase (NAD+): HSD17B6; 17beta-estradiol 17-dehydrogenase / 3alpha(17beta)-hydroxysteroid dehydrogenase (NAD+) / 3-oxoacyl-[acyl-carrier protein] reductase alpha subunit: HSD17B8 (115850289). Alternatively: Testosterone + NADP+ <=> Androstenedione + NADPH + H+ (R01838, EC 1.1.1.51, 1.1.1.64). Catalysed by aldo-keto reductase family 1 member C3: 115842192; testosterone 17beta-dehydrogenase (NADP+): HSD17B3.
Step 5: Testosterone <=> Dihydrotestosterone. Dihydrotestosterone + NADP+ <=> Testosterone + NADPH + H+ (R02497, EC 1.3.1.22). Catalysed by 3-oxo-5-alpha-steroid 4-dehydrogenase 1: SRD5A1; 3-oxo-5-alpha-steroid 4-dehydrogenase 2: SRD5A2 (115854149); 3-oxo-5-alpha-steroid 4-dehydrogenase 3 / polyprenol reductase: 115864800, SRD5A3 (115865643).

C21-Steroid hormone biosynthesis, progesterone => cortisol/cortisone (module M00109, complete in this genome)
Step 1: Progesterone <=> 17alpha-Hydroxyprogesterone. Progesterone + [Reduced NADPH---hemoprotein reductase] + Oxygen <=> 17alpha-Hydroxyprogesterone + [Oxidized NADPH---hemoprotein reductase] + H2O (R02211, EC 1.14.14.19). Catalysed by steroid 17alpha-monooxygenase / 17alpha-hydroxyprogesterone deacetylase: CYP17A1.
Step 2: 17alpha-Hydroxyprogesterone <=> 11-Deoxycortisol. 17alpha-Hydroxyprogesterone + [Reduced NADPH---hemoprotein reductase] + Oxygen <=> 11-Deoxycortisol + [Oxidized NADPH---hemoprotein reductase] + H2O (R03326, EC 1.14.14.16). Catalysed by steroid 21-monooxygenase: CYP21A2 (115849424).
Step 3: 11-Deoxycortisol <=> Cortisol. 11-Deoxycortisol + 2 Reduced ferredoxin + Oxygen + 2 H+ <=> Cortisol + 2 Oxidized ferredoxin + H2O (R02843, EC 1.14.15.4). Catalysed by steroid 11beta-monooxygenase: 115863290.
Step 4: Cortisol <=> Cortisone. Cortisol + NAD+ <=> Cortisone + NADH + H+ (R02834, EC 1.1.1.-). Catalysed by corticosteroid 11-beta-dehydrogenase isozyme 2: HSD11B2 (115856938). Alternatively: Cortisol + NADP+ <=> Cortisone + NADPH + H+ (R02836, EC 1.1.1.146). Catalysed by corticosteroid 11-beta-dehydrogenase isozyme 1: HSD11B1 (115861794), HSD11B1L (115865072).

Urea cycle (module M00029, complete in this genome)
Step 1: Ammonia <=> Carbamoyl phosphate. 2 ATP + Ammonia + CO2 + H2O <=> 2 ADP + Orthophosphate + Carbamoyl phosphate (R00149, EC 6.3.4.16). Catalysed by carbamoyl-phosphate synthase (ammonia): CPS1 (115851269).
Step 2: Carbamoyl phosphate + L-Ornithine <=> L-Citrulline. Carbamoyl phosphate + L-Ornithine <=> Orthophosphate + L-Citrulline (R01398, EC 2.1.3.3). Catalysed by ornithine carbamoyltransferase: OTC (115841163).
